One subsystem of Path2Models BMID000000142133, a genome-scale metabolic model of Caldisphaera lagunensis (strain DSM 15908 / JCM 11604 / IC-154): 7 reactions and 6 genes.
The model assigns no subsystems; reactions are grouped by the KEGG pathway of their KEGG reaction, so a group may be only a fragment of its pathway. Arrows are two-way because the pipeline did not curate directions.

- alpha-D-glucose 6-phosphate(2-) ⇌ alpha-D-glucose 1-phosphate(2-) in the intracellular. alpha-D-Glucose 1-phosphate 1,6-phosphomutase (EC 5.4.2.10, 5.4.2.2, 5.4.2.5, 5.4.2.6, 5.4.2.8), encoded by glmM [Calag_0032].
- alpha-D-galactose 1-phosphate(2-) + UDP-D-glucose(2-) ⇌ alpha-D-glucose 1-phosphate(2-) + UDP-alpha-D-galactose in the intracellular. UDP-glucose:alpha-D-galactose-1-phosphate uridylyltransferase (EC 2.7.7.12), encoded by galT [Calag_0953].
- UDP-D-glucose(2-) ⇌ UDP-alpha-D-galactose in the intracellular. UDP-glucose 4-epimerase (EC 5.1.3.2), encoded by CALAG_RS05240 [Calag_1075] or CALAG_RS07525 [Calag_1539].
- H(+) + diphosphate(3-) + UDP-alpha-D-galactose ⇌ H(+) + UTP (3-) + alpha-D-galactose 1-phosphate(2-) in the intracellular. UTP:alpha-D-galactose-1-phosphate uridylyltransferase (EC 2.7.7.10), encoded by galT [Calag_0953].
- H(+) + alpha-D-galactose 1-phosphate(2-) + ADP ⇌ ATP + D-galactopyranose in the intracellular. ATP:D-galactose 1-phosphotransferase (EC 2.7.1.6), encoded by CALAG_RS04640 [Calag_0954].
- H(+) + alpha-D-glucose 6-phosphate(2-) + ADP ⇌ ATP + alpha-D-glucose in the intracellular. ATP:alpha-D-glucose 6-phosphotransferase (EC 2.7.1.1, 2.7.1.2), encoded by CALAG_RS03685 [Calag_0757].
- H2O + alpha-D-glucose 6-phosphate(2-) ⇌ phosphate + alpha-D-glucose in the intracellular. alpha-D-Glucose 6-phosphate phosphohydrolase (EC 3.1.3.9), encoded by CALAG_RS03685 [Calag_0757].

Genes: glmM, CALAG_RS03685, CALAG_RS05240, CALAG_RS07525, galT, CALAG_RS04640

Subsystem: Galactose metabolism